Cardiolipin Biosynthesis CL(i-14:0/i-12:0/i-21:0/i-20:0) (SMP0061930, PW062882)

Organism: Homo sapiens
Category: Metabolite Pathway / Disease

Summary
Cardiolipin (CL) is an important component of the inner mitochondrial membrane where it constitutes about 20% of the total lipid composition. It is essential for the optimal function of numerous enzymes that are involved in mitochondrial energy metabolism. (Wikipedia) Cardiolipin biosynthesis occurs mainly in the mitochondria, but there also exists an alternative synthesis route for CDP-diacylglycerol that takes place in the endoplasmic reticulum. This second route may supplement this pathway. All membrane-localized enzymes are coloured dark green in the image. First, dihydroxyacetone phosphate (or glycerone phosphate) from glycolysis is used by the cytosolic enzyme glycerol-3-phosphate dehydrogenase [NAD(+)] to synthesize sn-glycerol 3-phosphate. Second, the mitochondrial outer membrane enzyme glycerol-3-phosphate acyltransferase esterifies an acyl-group to the sn-1 position of sn-glycerol 3-phosphate to form 1-acyl-sn-glycerol 3-phosphate (lysophosphatidic acid or LPA). Third, the enzyme 1-acyl-sn-glycerol-3-phosphate acyltransferase converts LPA into phosphatidic acid (PA or 1,2-diacyl-sn-glycerol 3-phosphate) by esterifying an acyl-group to the sn-2 position of the glycerol backbone. PA is then transferred to the inner mitochondrial membrane to continue cardiolipin synthesis. Fourth, magnesium-dependent phosphatidate cytidylyltransferase catalyzes the conversion of PA into CDP-diacylglycerol. Fifth, CDP-diacylglycerol--glycerol-3-phosphate 3-phosphatidyltransferase synthesizes phosphatidylglycerophosphate (PGP). Sixth, phosphatidylglycerophosphatase and protein-tyrosine phosphatase dephosphorylates PGP to form phosphatidylglycerol (PG). Last, cardiolipin synthase catalyzes the synthesis of cardiolipin by transferring a phosphatidyl group from a second CDP-diacylglycerol to PG. It requires a divalent metal cation cofactor. Newly synthesized cardiolipins undergo remodeling, a process carried out by the enzyme tafazzin. A mutated tafazzin gene disrupts this post-synthetic remodeling and causes Barth syndrome (BTHS), an X-linked human disease (PMID: 16973164). BTHS patients seem to lack acyl specificity and consequently, many potential cardiolipin species can exist (PMID: 16226238).

Reactions and transport
1. NADH + Dihydroxyacetone phosphate + Hydrogen Ion => NAD + Glycerol 3-phosphate; catalysed by Glycerol-3-phosphate dehydrogenase [NAD(+)], cytoplasmic (GPD1)
2. Isotetradecanoyl-CoA + Glycerol 3-phosphate => Coenzyme A + LPA(i-14:0/0:0); catalysed by Glycerol-3-phosphate acyltransferase 1, mitochondrial (GPAM)
3. LPA(i-14:0/0:0) + Isododecanoyl-CoA => Coenzyme A + PA(i-14:0/i-12:0); catalysed by 1-acyl-sn-glycerol-3-phosphate acyltransferase epsilon (AGPAT5)
4. PA(i-14:0/i-12:0) + Cytidine triphosphate => CDP-DG(i-14:0/i-12:0) + Pyrophosphate; catalysed by Phosphatidate cytidylyltransferase 2 (CDS2); EC 2.7.7.41
5. CDP-DG(i-14:0/i-12:0) + Glycerol 3-phosphate => Cytidine monophosphate + PGP(i-14:0/i-12:0); catalysed by CDP-diacylglycerol--glycerol-3-phosphate 3-phosphatidyltransferase, mitochondrial (PGS1); EC 2.7.8.5
6. Water + PGP(i-14:0/i-12:0) => PG(i-14:0/i-12:0) + Phosphate; catalysed by Phosphatidylglycerophosphatase and protein-tyrosine phosphatase 1 (PTPMT1)
7. PG(i-14:0/i-12:0) + CDP-DG(i-21:0/i-20:0) => Cytidine monophosphate + CL(i-14:0/i-12:0/i-21:0/i-20:0); catalysed by Cardiolipin synthase (CRLS1)

Linked pathways
Glycolysis via Dihydroxyacetone phosphate

Proteins
Phosphatidate cytidylyltransferase 2 (CDS2, O95674); Cardiolipin synthase (CRLS1, Q9UJA2); CDP-diacylglycerol--glycerol-3-phosphate 3-phosphatidyltransferase, mitochondrial (PGS1, Q32NB8); Glycerol-3-phosphate acyltransferase 1, mitochondrial (GPAM, Q9HCL2); Glycerol-3-phosphate dehydrogenase [NAD(+)], cytoplasmic (GPD1, P21695); Phosphatidylglycerophosphatase and protein-tyrosine phosphatase 1 (PTPMT1, Q8WUK0); 1-acyl-sn-glycerol-3-phosphate acyltransferase epsilon (AGPAT5, Q9NUQ2)

Metabolites
CDP-DG(i-14:0/i-12:0); CDP-DG(i-21:0/i-20:0); CL(i-14:0/i-12:0/i-21:0/i-20:0); Coenzyme A; Cytidine monophosphate; Cytidine triphosphate; Dihydroxyacetone phosphate; Glycerol 3-phosphate; Hydrogen Ion; Isododecanoyl-CoA; Isotetradecanoyl-CoA; LPA(i-14:0/0:0); NAD; NADH; PA(i-14:0/i-12:0); PG(i-14:0/i-12:0); PGP(i-14:0/i-12:0); Phosphate; Pyrophosphate; Water

References
PMID 16678169, PMID 21173190, PMID 22409430, PMID 18238778, PMID 16460752, PMID 24549054, PMID 7772607, PMID 14702039, PMID 17974005